Vitamins and Cofactor Biosynthesis in an organism or community that the file does not name
Subsystem of SRR9275409.asm1 (Gibbons-Lab/2021_microbiome_course_data), a genome-scale metabolic model of an organism or community that the file does not name. It holds 7 reactions and 5 genes.
The model file names no subsystems; reactions are grouped by the subsystem or pathway that their identifiers have in BiGG, VMH, KEGG or MetaCyc, so a group may be only a fragment of its pathway.

reaction | equation | compartment | EC | gene rule | PMID
ADCPS1: Adenosylcobinamide-phosphate synthase | Adenosyl-cobyric acid + 1-Aminopropan-2-ol + ATP => Adenosyl cobinamide + ADP + H+ + Phosphate | cytosol | 6.3.1.10 | k141_132_13 or (k141_132_13 and k141_88_219) | -
ADCPS2: Adenosylcobinamide-phosphate synthase | Adenosyl-cobyric acid + D-1-Aminopropan-2-ol O-phosphate + ATP => Adenosyl cobinamide phosphate + ADP + H+ + Phosphate | cytosol | 6.3.1.10 | k141_132_13 or (k141_132_13 and k141_88_219) | -
HMPK2: Hydroxymethylpyrimidine kinase (CTP) | 4-Amino-5-hydroxymethyl-2-methylpyrimidine + CTP => 4-Amino-2-methyl-5-phosphomethylpyrimidine + CDP + H+ | cytosol | - | k141_111_152 | -
HMPK3: Hydroxymethylpyrimidine kinase (UTP) | 4-Amino-5-hydroxymethyl-2-methylpyrimidine + UTP => 4-Amino-2-methyl-5-phosphomethylpyrimidine + H+ + UDP | cytosol | - | k141_111_152 | -
HMPK4: Hydroxymethylpyrimidine kinase (GTP) | 4-Amino-5-hydroxymethyl-2-methylpyrimidine + GTP => 4-Amino-2-methyl-5-phosphomethylpyrimidine + GDP + H+ | cytosol | - | k141_111_152 | -
MTHFR: 5,10-methylenetetrahydrofolate reductase (FADH2) | FADH2 + H+ + 5,10-Methylenetetrahydrofolate => 5-Methyltetrahydrofolate + FAD | cytosol | 1.7.99.5 | k141_162_65 | -
PPNCL: Phosphopantothenate-cysteine ligase | D-4'-Phosphopantothenate + CTP + L-Cysteine => N-((R)-4-Phosphopantothenoyl)-L-cysteine + CDP + H+ + Phosphate | cytosol | 6.3.2.5 | k141_102_67 | -

Genes: k141_132_13, k141_88_219, k141_111_152, k141_162_65, k141_102_67